Membrane Lipid Metabolism in an organism or community that the file does not name
Subsystem of iSB619 (mtefagh/sparseQFCA.jl), a genome-scale metabolic model of an organism or community that the file does not name. It holds 3 reactions and 33 genes.
The model file names no subsystems; reactions are grouped by the subsystem or pathway that their identifiers have in BiGG, VMH, KEGG or MetaCyc, so a group may be only a fragment of its pathway.

1. Acetyl-CoA ACP transacylase (ACOATA), EC 2.3.1.-, 2.3.1.179, 2.3.1.180
   1.54079e-14 C'-(3-Indolyl)-glycerol 3-phosphate [cytosol] + 8.32756e-12 N-Acetyl-D-glucosamine 1-phosphate [cytosol] + 84.0505 ADP C10H12N5O10P2 [cytosol] + 87.8223 DUDP C9H11N2O11P2 [cytosol] + 0.657526 D-Fructose 6-phosphate [cytosol] + 0.657526 Glyceraldehyde 3-phosphate [cytosol] + 6.46982e-14 GTP C10H12N5O14P3 [cytosol] + 1.01409 H2O [cytosol] + 48.4832 H+ [cytosol] + Malonyl CoA C24H33N7O19P3S [cytosol] + 10.3255 Phosphate [cytosol] + 1.30556 5-Phospho-alpha-D-ribose 1-diphosphate [cytosol] + 1.54079e-14 L-Serine [cytosol] + 11.3334 Succinyl-CoA [cytosol] + 1.86517e-14 L-Threonine [extracellular space] + 3.10866e-15 Uracil [extracellular space] + 0.0061974 Urea CH4N2O [cytosol] + 12.7495 Uridine [cytosol] + 8.32756e-12 UTP C9H11N2O15P3 [cytosol] + 60.2203 L-Valine [cytosol] + 6.74777 Xanthine [cytosol] <=> Acetyl-CoA [cytosol] + 84.0505 ATP C10H12N5O13P3 [cytosol] + 1.0062 CO2 [cytosol] + 11.3334 CoA [cytosol] + 87.8223 DUMP C9H11N2O8P [cytosol] + 0.657526 D-Erythrose 4-phosphate [cytosol] + 6.46982e-14 GDP C10H12N5O11P2 [cytosol] + 61.2282 H+ [extracellular space] + 0.0123948 Ammonium [cytosol] + 1.30556 Diphosphate [cytosol] + 11.3334 Succinate [cytosol] + 1.86517e-14 L-Threonine [cytosol] + 1.54079e-14 L-Tryptophan [cytosol] + 8.32756e-12 UDP-N-acetyl-D-glucosamine [cytosol] + 1.34782 UDP C9H11N2O12P2 [cytosol] + 11.4017 UMP C9H11N2O9P [cytosol] + 3.10866e-15 Uracil [cytosol] + 60.2203 L-Valine [extracellular space] + 5.44222 Xanthine [extracellular space] + 1.30556 Xanthosine 5'-phosphate [cytosol] + 0.657526 D-Xylulose 5-phosphate [cytosol]
   Genes: SA_RS04780 and SA_RS04785 and SA_RS06080 and SA_RS06165 and SA_RS06170 and SA_RS06690 and SA_RS06845 and SA_RS06850 and SA_RS11370 and SA_RS07420 and SA_RS05925 and SA2088 and SA_RS11965 and SA_RS11970 and SA_RS11975 and SA_RS11980 and SA_RS11985 and SA_RS11990 and SA_RS06240 and SA_RS08115 and SA_RS08115 and SA_RS07035 and SA_RS02140 and SA_RS02140 and SA_RS02135

2. Acetyl-CoA C-acyltransferase (butanoyl-CoA) (r) (ACACT2r), EC 2.3.1.16, 2.3.1.9
   4.8938e-15 C'-(3-Indolyl)-glycerol 3-phosphate [cytosol] + 0.245285 N-Acetyl-D-glucosamine 1-phosphate [cytosol] + L-Alanine [cytosol] + 357.562 ATP C10H12N5O13P3 [cytosol] + DCDP C9H12N3O10P2 [cytosol] + 2.40091 DUDP C9H11N2O11P2 [cytosol] + 16.905 D-Fructose 6-phosphate [cytosol] + Formate [cytosol] + Fumarate [cytosol] + 16.905 Glyceraldehyde 3-phosphate [cytosol] + L-Glutamate [cytosol] + 0.32368 GTP C10H12N5O14P3 [cytosol] + 9.46432 H2O [cytosol] + 36.1008 H+ [extracellular space] + Hexadecanoate (n-C16:0) [cytosol] + L-Isoleucine [cytosol] + L-Leucine [cytosol] + L-Lysine [cytosol] + 14 NAD+ [cytosol] + 0.00344277 Phosphatidate (Saureus) [cytosol] + Adenosine 3',5'-bisphosphate [cytosol] + 10.8379 Phosphate [cytosol] + 22.5498 5-Phospho-alpha-D-ribose 1-diphosphate [cytosol] + 4.8938e-15 L-Serine [cytosol] + 12.2562 Succinyl-CoA [cytosol] + 0.00269974 L-Threonine [cytosol] + 0.9973 L-Threonine [extracellular space] + 45.522 Uracil [extracellular space] + 0.0459751 Urea CH4N2O [cytosol] + 366.367 Uridine [cytosol] + 0.245285 UTP C9H11N2O15P3 [cytosol] + 9.69212 L-Valine [cytosol] + 19.03 Xanthine [cytosol] + 3.51981 Xanthine [extracellular space] <=> 0.00344277 1,2-Daicylglycerol (Saureus) [cytosol] + 2-Oxobutanoate [cytosol] + Acetoacetyl-CoA [cytosol] + 6 Acetyl-CoA [cytosol] + 356.562 ADP C10H12N5O10P2 [cytosol] + L-Alanine [extracellular space] + 2 AMP C10H12N5O7P [cytosol] + 0.0459751 CO2 [cytosol] + 5.25624 CoA [cytosol] + DCMP C9H12N3O7P [cytosol] + 2.40091 DUMP C9H11N2O8P [cytosol] + 16.905 D-Erythrose 4-phosphate [cytosol] + Formate [extracellular space] + 0.32368 GDP C10H12N5O11P2 [cytosol] + L-Glutamate [extracellular space] + 416.376 H+ [cytosol] + L-Isoleucine [extracellular space] + L-Leucine [extracellular space] + L-Lysine [extracellular space] + L-Malate [cytosol] + 14 NADH [cytosol] + 1.09195 Ammonium [cytosol] + 23.7951 Diphosphate [cytosol] + L-Proline [extracellular space] + 12.2562 Succinate [cytosol] + 4.8938e-15 L-Tryptophan [cytosol] + 0.245285 UDP-N-acetyl-D-glucosamine [cytosol] + 5.9304 UDP C9H11N2O12P2 [cytosol] + 360.436 UMP C9H11N2O9P [cytosol] + 45.522 Uracil [cytosol] + 9.69212 L-Valine [extracellular space] + 22.5498 Xanthosine 5'-phosphate [cytosol] + 16.905 D-Xylulose 5-phosphate [cytosol]
   Genes: SA_RS03095 and SA_RS03095 and SA_RS03095 and SA_RS03095 and SA_RS03095 and SA_RS03095 and SA_RS11955 and SA_RS11955 and SA_RS11955 and SA_RS11955 and SA_RS11955 and SA_RS11955 and SA_RS11955 and SA_RS06765 and SA_RS07420 and SA_RS01315 and SA_RS01315 and SA_RS01315 and SA_RS01315 and SA_RS01315 and SA_RS01315 and SA_RS01315 and SA_RS01325 and SA_RS01700 and SA_RS09430 and SA_RS12470 and SA_RS01315 and SA_RS01315 and SA_RS01315 and SA_RS01315 and SA_RS01315 and SA_RS01315 and SA_RS01315 and SA_RS07035 and SA_RS07035 and SA_RS08475 and SA_RS06165 and SA_RS06170 and SA_RS10710 and SA_RS06690 and SA_RS06845 and SA_RS06850 and SA_RS11370 and SA_RS07420 and SA_RS05925 and SA2088 and SA_RS11965 and SA_RS11970 and SA_RS11975 and SA_RS11980 and SA_RS11985 and SA_RS11990 and SA_RS06240 and SA_RS08115 and SA_RS08115 and SA_RS07035 and SA_RS02140 and SA_RS02140 and SA_RS02135

3. Acetyl-CoA C-acetyltransferase (ACACT1r), EC 2.3.1.9
   7.8352e-15 C'-(3-Indolyl)-glycerol 3-phosphate [cytosol] + 2 Acetyl-CoA [cytosol] + 3.87131 N-Acetyl-D-glucosamine 1-phosphate [cytosol] + 171.531 ADP C10H12N5O10P2 [cytosol] + L-Alanine [cytosol] + DCDP C9H12N3O10P2 [cytosol] + 160.999 DUDP C9H11N2O11P2 [cytosol] + 6.67751 D-Fructose 6-phosphate [cytosol] + Formate [cytosol] + Fumarate [cytosol] + 6.67751 Glyceraldehyde 3-phosphate [cytosol] + L-Glutamate [cytosol] + 0.0629652 GTP C10H12N5O14P3 [cytosol] + 3.71115 H2O [cytosol] + 5.99478 H+ [extracellular space] + L-Isoleucine [cytosol] + L-Leucine [cytosol] + L-Lysine [cytosol] + 0.02 Phosphatidate (Saureus) [cytosol] + Adenosine 3',5'-bisphosphate [cytosol] + 8.13754 Phosphate [cytosol] + 12.3056 5-Phospho-alpha-D-ribose 1-diphosphate [cytosol] + 7.8352e-15 L-Serine [cytosol] + 10.8318 Succinyl-CoA [cytosol] + 0.999309 L-Threonine [cytosol] + 0.000691159 L-Threonine [extracellular space] + 0.542371 UMP C9H11N2O9P [cytosol] + 11 Uracil [extracellular space] + 0.0169273 Urea CH4N2O [cytosol] + 0.0629652 Uridine [cytosol] + 3.87131 UTP C9H11N2O15P3 [cytosol] + 3.72466 L-Valine [cytosol] + 8.89259 Xanthine [cytosol] + 3.41297 Xanthine [extracellular space] <=> 0.02 1,2-Daicylglycerol (Saureus) [cytosol] + 2-Oxobutanoate [cytosol] + Acetoacetyl-CoA [cytosol] + L-Alanine [extracellular space] + AMP C10H12N5O7P [cytosol] + 171.531 ATP C10H12N5O13P3 [cytosol] + 0.0169273 CO2 [cytosol] + 11.8318 CoA [cytosol] + DCMP C9H12N3O7P [cytosol] + 160.999 DUMP C9H11N2O8P [cytosol] + 6.67751 D-Erythrose 4-phosphate [cytosol] + Formate [extracellular space] + 0.0629652 GDP C10H12N5O11P2 [cytosol] + L-Glutamate [extracellular space] + 2.8468 H+ [cytosol] + L-Isoleucine [extracellular space] + L-Leucine [extracellular space] + L-Lysine [extracellular space] + L-Malate [cytosol] + 1.03385 Ammonium [cytosol] + 16.1769 Diphosphate [cytosol] + L-Proline [extracellular space] + 10.8318 Succinate [cytosol] + 7.8352e-15 L-Tryptophan [cytosol] + 3.87131 UDP-N-acetyl-D-glucosamine [cytosol] + 0.605336 UDP C9H11N2O12P2 [cytosol] + 11 Uracil [cytosol] + 3.72466 L-Valine [extracellular space] + 12.3056 Xanthosine 5'-phosphate [cytosol] + 6.67751 D-Xylulose 5-phosphate [cytosol]
   Genes: SA_RS03095 and SA_RS06765 and SA_RS07420 and SA_RS01700 and SA_RS09430 and SA_RS12470 and SA_RS07035 and SA_RS07035 and SA_RS08475 and SA_RS06165 and SA_RS06170 and SA_RS10710 and SA_RS06690 and SA_RS06845 and SA_RS06850 and SA_RS11370 and SA_RS07420 and SA_RS05925 and SA2088 and SA_RS11965 and SA_RS11970 and SA_RS11975 and SA_RS11980 and SA_RS11985 and SA_RS11990 and SA_RS06240 and SA_RS08115 and SA_RS08115 and SA_RS07035 and SA_RS02140 and SA_RS02140 and SA_RS02135